# Biosynthesis of secondary metabolites - Chlamydia trachomatis G/11074
KEGG pathway ctn01110
Organism: Chlamydia trachomatis G/11074 (Prokaryotes > Bacteria > Chlamydiota > Chlamydia)
The steps and any description are KEGG's general ones. This genome's genes are matched to them by orthology.
Class: Pathway map

Heme biosynthesis, plants and bacteria, glutamate => heme (module M00121, complete in this genome):
1. L-Glutamate <=> L-Glutamyl-tRNA(Glu). tRNA(Glu) + L-Glutamate + ATP <=> L-Glutamyl-tRNA(Glu) + Diphosphate + AMP (R05578, EC 6.1.1.17). Catalysed by glutamyl-tRNA synthetase: gltX (G11074_02320).
2. L-Glutamyl-tRNA(Glu) <=> (S)-4-Amino-5-oxopentanoate. L-Glutamyl-tRNA(Glu) + NADPH + H+ <=> (S)-4-Amino-5-oxopentanoate + tRNA(Glu) + NADP+ (R04109, EC 1.2.1.70). Catalysed by glutamyl-tRNA reductase: hemA (G11074_03490).
3. (S)-4-Amino-5-oxopentanoate <=> 5-Aminolevulinate. 5-Aminolevulinate <=> (S)-4-Amino-5-oxopentanoate (R02272, EC 5.4.3.8). Catalysed by glutamate-1-semialdehyde 2,1-aminomutase: G11074_01080.
4. 5-Aminolevulinate <=> Porphobilinogen. 2 5-Aminolevulinate <=> Porphobilinogen + 2 H2O (R00036, EC 4.2.1.24). Catalysed by porphobilinogen synthase: G11074_03330.
5. Porphobilinogen <=> Hydroxymethylbilane. 4 Porphobilinogen + H2O <=> Hydroxymethylbilane + 4 Ammonia (R00084, EC 2.5.1.61). Catalysed by hydroxymethylbilane synthase: G11074_01535.
6. Hydroxymethylbilane <=> Uroporphyrinogen III. Hydroxymethylbilane <=> Uroporphyrinogen III + H2O (R03165, EC 4.2.1.75). Catalysed by uroporphyrinogen-III synthase: hemD (G11074_02250).
7. Uroporphyrinogen III <=> Coproporphyrinogen III. Uroporphyrinogen III <=> Coproporphyrinogen III + 4 CO2 (R03197, EC 4.1.1.37). Catalysed by uroporphyrinogen decarboxylase: hemE (G11074_03950).
8. Coproporphyrinogen III <=> Protoporphyrinogen IX. Coproporphyrinogen III + 2 S-Adenosyl-L-methionine <=> Protoporphyrinogen IX + 2 CO2 + 2 L-Methionine + 2 5'-Deoxyadenosine (R06895, EC 1.3.98.3). Catalysed by oxygen-independent coproporphyrinogen III oxidase: G11074_03945.
9. Protoporphyrinogen IX <=> Protoporphyrin. Protoporphyrinogen IX + 3 Oxygen <=> Protoporphyrin + 3 Hydrogen peroxide (R03222, EC 1.3.3.4). Catalysed by protoporphyrinogen/coproporphyrinogen III oxidase: G11074_03940.
10. Protoporphyrin <=> Heme. Protoporphyrin + Fe2+ <=> Heme + 2 H+ (R00310, EC 4.98.1.1). Catalysed by protoporphyrin/coproporphyrin ferrochelatase: hemH (G11074_02550).

Shikimate pathway, phosphoenolpyruvate + erythrose-4P => chorismate (module M00022, complete in this genome):
1. Phosphoenolpyruvate + D-Erythrose 4-phosphate <=> 2-Dehydro-3-deoxy-D-arabino-heptonate 7-phosphate. Phosphoenolpyruvate + D-Erythrose 4-phosphate + H2O <=> 2-Dehydro-3-deoxy-D-arabino-heptonate 7-phosphate + Orthophosphate (R01826, EC 2.5.1.54). Catalysed by 3-deoxy-7-phosphoheptulonate synthase: G11074_01970.
2. 2-Dehydro-3-deoxy-D-arabino-heptonate 7-phosphate <=> 3-Dehydroquinate. 2-Dehydro-3-deoxy-D-arabino-heptonate 7-phosphate <=> 3-Dehydroquinate + Orthophosphate (R03083, EC 4.2.3.4). Catalysed by 3-dehydroquinate synthase: aroB (G11074_01910).
3. 3-Dehydroquinate <=> 3-Dehydroshikimate. 3-Dehydroquinate <=> 3-Dehydroshikimate + H2O (R03084, EC 4.2.1.10). Catalysed by 3-dehydroquinate dehydratase / shikimate dehydrogenase: aroDE (G11074_01915).
4. 3-Dehydroshikimate <=> Shikimate. Shikimate + NADP+ <=> 3-Dehydroshikimate + NADPH + H+ (R02413, EC 1.1.1.25). Catalysed by 3-dehydroquinate dehydratase / shikimate dehydrogenase: aroDE.
5. Shikimate <=> Shikimate 3-phosphate. ATP + Shikimate <=> ADP + Shikimate 3-phosphate (R02412, EC 2.7.1.71). Catalysed by shikimate kinase: G11074_01900.
6. Shikimate 3-phosphate <=> 5-O-(1-Carboxyvinyl)-3-phosphoshikimate. Phosphoenolpyruvate + Shikimate 3-phosphate <=> Orthophosphate + 5-O-(1-Carboxyvinyl)-3-phosphoshikimate (R03460, EC 2.5.1.19). Catalysed by 3-phosphoshikimate 1-carboxyvinyltransferase: G11074_01895.
7. 5-O-(1-Carboxyvinyl)-3-phosphoshikimate <=> Chorismate. 5-O-(1-Carboxyvinyl)-3-phosphoshikimate <=> Chorismate + Orthophosphate (R01714, EC 4.2.3.5). Catalysed by chorismate synthase: G11074_01905.

Riboflavin biosynthesis, plants and bacteria, GTP => riboflavin/FMN/FAD (module M00125, partly present):
1. GTP <=> 2,5-Diamino-6-(5-phospho-D-ribosylamino)pyrimidin-4(3H)-one. GTP + 4 H2O <=> Formate + 2,5-Diamino-6-(5-phospho-D-ribosylamino)pyrimidin-4(3H)-one + 2 Orthophosphate (R00425, EC 3.5.4.25). Catalysed by 3,4-dihydroxy 2-butanone 4-phosphate synthase / GTP cyclohydrolase II: G11074_03865.
2. 2,5-Diamino-6-(5-phospho-D-ribosylamino)pyrimidin-4(3H)-one <=> 5-Amino-6-(5'-phosphoribosylamino)uracil. 2,5-Diamino-6-(5-phospho-D-ribosylamino)pyrimidin-4(3H)-one + H2O <=> 5-Amino-6-(5'-phosphoribosylamino)uracil + Ammonia (R03459, EC 3.5.4.26). Catalysed by diaminohydroxyphosphoribosylaminopyrimidine deaminase / 5-amino-6-(5-phosphoribosylamino)uracil reductase: G11074_03860.
3. 5-Amino-6-(5'-phosphoribosylamino)uracil <=> 5-Amino-6-(5'-phospho-D-ribitylamino)uracil. 5-Amino-6-(5'-phospho-D-ribitylamino)uracil + NADP+ <=> 5-Amino-6-(5'-phosphoribosylamino)uracil + NADPH + H+ (R03458, EC 1.1.1.193). Catalysed by diaminohydroxyphosphoribosylaminopyrimidine deaminase / 5-amino-6-(5-phosphoribosylamino)uracil reductase: G11074_03860.
4. 5-Amino-6-(5'-phospho-D-ribitylamino)uracil <=> 5-Amino-6-(1-D-ribitylamino)uracil. Reaction R07280. No gene is listed for this step.
5. New starting compound: D-Ribulose 5-phosphate <=> L-3,4-Dihydroxybutan-2-one 4-phosphate. D-Ribulose 5-phosphate <=> L-3,4-Dihydroxybutan-2-one 4-phosphate + Formate (R07281, EC 4.1.99.12). Catalysed by 3,4-dihydroxy 2-butanone 4-phosphate synthase / GTP cyclohydrolase II: G11074_03865.
6. 5-Amino-6-(1-D-ribitylamino)uracil + L-3,4-Dihydroxybutan-2-one 4-phosphate <=> 6,7-Dimethyl-8-(D-ribityl)lumazine. 5-Amino-6-(1-D-ribitylamino)uracil + L-3,4-Dihydroxybutan-2-one 4-phosphate <=> 6,7-Dimethyl-8-(D-ribityl)lumazine + 2 H2O + Orthophosphate (R04457, EC 2.5.1.78). Catalysed by 6,7-dimethyl-8-ribityllumazine synthase: ribH (G11074_03870).
7. 6,7-Dimethyl-8-(D-ribityl)lumazine <=> Riboflavin. 2 6,7-Dimethyl-8-(D-ribityl)lumazine <=> Riboflavin + 5-Amino-6-(1-D-ribitylamino)uracil (R00066, EC 2.5.1.9). Catalysed by riboflavin synthase: G11074_02095.
8. Riboflavin <=> FMN. ATP + Riboflavin <=> ADP + FMN (R00549, EC 2.7.1.26). Catalysed by riboflavin kinase / FMN adenylyltransferase: G11074_00480.
9. FMN <=> FAD. ATP + FMN <=> Diphosphate + FAD (R00161, EC 2.7.7.2). Catalysed by riboflavin kinase / FMN adenylyltransferase: G11074_00480.

C5 isoprenoid biosynthesis, non-mevalonate pathway (module M00096, partly present):
1. D-Glyceraldehyde 3-phosphate + Pyruvate <=> 1-Deoxy-D-xylulose 5-phosphate. Pyruvate + D-Glyceraldehyde 3-phosphate <=> 1-Deoxy-D-xylulose 5-phosphate + CO2 (R05636, EC 2.2.1.7). Catalysed by 1-deoxy-D-xylulose-5-phosphate synthase: G11074_01700.
2. 1-Deoxy-D-xylulose 5-phosphate <=> 2-C-Methyl-D-erythritol 4-phosphate. 2-C-Methyl-D-erythritol 4-phosphate + NADP+ <=> 1-Deoxy-D-xylulose 5-phosphate + NADPH + H+ (R05688, EC 1.1.1.267). Catalysed by 1-deoxy-D-xylulose-5-phosphate reductoisomerase: G11074_00375.
3. 2-C-Methyl-D-erythritol 4-phosphate <=> 4-(Cytidine 5'-diphospho)-2-C-methyl-D-erythritol. 2-C-Methyl-D-erythritol 4-phosphate + CTP <=> 4-(Cytidine 5'-diphospho)-2-C-methyl-D-erythritol + Diphosphate (R05633, EC 2.7.7.60). Catalysed by 2-C-methyl-D-erythritol 4-phosphate cytidylyltransferase: ispD (G11074_02415).
4. 4-(Cytidine 5'-diphospho)-2-C-methyl-D-erythritol <=> 2-Phospho-4-(cytidine 5'-diphospho)-2-C-methyl-D-erythritol. 4-(Cytidine 5'-diphospho)-2-C-methyl-D-erythritol + ATP <=> 2-Phospho-4-(cytidine 5'-diphospho)-2-C-methyl-D-erythritol + ADP (R05634, EC 2.7.1.148). Catalysed by 4-diphosphocytidyl-2-C-methyl-D-erythritol kinase: G11074_04255.
5. 2-Phospho-4-(cytidine 5'-diphospho)-2-C-methyl-D-erythritol <=> 2-C-Methyl-D-erythritol 2,4-cyclodiphosphate. 2-Phospho-4-(cytidine 5'-diphospho)-2-C-methyl-D-erythritol <=> 2-C-Methyl-D-erythritol 2,4-cyclodiphosphate + CMP (R05637, EC 4.6.1.12). Catalysed by 2-C-methyl-D-erythritol 2,4-cyclodiphosphate synthase: ispF (G11074_02255).
6. 2-C-Methyl-D-erythritol 2,4-cyclodiphosphate <=> 1-Hydroxy-2-methyl-2-butenyl 4-diphosphate. 2-C-Methyl-D-erythritol 2,4-cyclodiphosphate + 2 Reduced ferredoxin <=> 1-Hydroxy-2-methyl-2-butenyl 4-diphosphate + H2O + 2 Oxidized ferredoxin (R08689, EC 1.17.7.1). Catalysed by (E)-4-hydroxy-3-methylbut-2-enyl-diphosphate synthase: G11074_00300. Alternatively: 1-Hydroxy-2-methyl-2-butenyl 4-diphosphate + H2O + Oxidized flavodoxin <=> 2-C-Methyl-D-erythritol 2,4-cyclodiphosphate + Reduced flavodoxin (R10859, EC 1.17.7.3). Catalysed by (E)-4-hydroxy-3-methylbut-2-enyl-diphosphate synthase: G11074_00300.
7. 1-Hydroxy-2-methyl-2-butenyl 4-diphosphate <=> Isopentenyl diphosphate. 1-Hydroxy-2-methyl-2-butenyl 4-diphosphate + 2 Reduced ferredoxin + 2 H+ <=> Isopentenyl diphosphate + 2 Oxidized ferredoxin + H2O (R05884, EC 1.17.7.4). Catalysed by 4-hydroxy-3-methylbut-2-en-1-yl diphosphate reductase: ispH (G11074_04570).
8. Isopentenyl diphosphate <=> Dimethylallyl diphosphate. Reaction R01123. No gene is listed for this step.

Lysine biosynthesis, DAP aminotransferase pathway, aspartate => lysine (module M00527, partly present):
1. L-Aspartate <=> 4-Phospho-L-aspartate. ATP + L-Aspartate <=> ADP + 4-Phospho-L-aspartate (R00480, EC 2.7.2.4). Catalysed by aspartate kinase: G11074_01875.
2. 4-Phospho-L-aspartate <=> L-Aspartate 4-semialdehyde. L-Aspartate 4-semialdehyde + Orthophosphate + NADP+ <=> 4-Phospho-L-aspartate + NADPH + H+ (R02291, EC 1.2.1.11). Catalysed by aspartate-semialdehyde dehydrogenase: G11074_01880.
3. L-Aspartate 4-semialdehyde <=> (2S,4S)-4-Hydroxy-2,3,4,5-tetrahydrodipicolinate. L-Aspartate 4-semialdehyde + Pyruvate <=> (2S,4S)-4-Hydroxy-2,3,4,5-tetrahydrodipicolinate + H2O (R10147, EC 4.3.3.7). Catalysed by 4-hydroxy-tetrahydrodipicolinate synthase: G11074_01870.
4. (2S,4S)-4-Hydroxy-2,3,4,5-tetrahydrodipicolinate <=> 2,3,4,5-Tetrahydrodipicolinate. 2,3,4,5-Tetrahydrodipicolinate + NAD+ + H2O <=> (2S,4S)-4-Hydroxy-2,3,4,5-tetrahydrodipicolinate + NADH + H+ (R04198, EC 1.17.1.8). Catalysed by 4-hydroxy-tetrahydrodipicolinate reductase: G11074_01885. Alternatively: 2,3,4,5-Tetrahydrodipicolinate + NADP+ + H2O <=> (2S,4S)-4-Hydroxy-2,3,4,5-tetrahydrodipicolinate + NADPH + H+ (R04199, EC 1.17.1.8). Catalysed by 4-hydroxy-tetrahydrodipicolinate reductase: G11074_01885.
5. 2,3,4,5-Tetrahydrodipicolinate <=> LL-2,6-Diaminoheptanedioate. LL-2,6-Diaminoheptanedioate + 2-Oxoglutarate <=> 2,3,4,5-Tetrahydrodipicolinate + L-Glutamate + H2O (R07613, EC 2.6.1.83). Catalysed by LL-diaminopimelate aminotransferase: G11074_02015.
6. LL-2,6-Diaminoheptanedioate <=> meso-2,6-Diaminoheptanedioate (R02735, EC 5.1.1.7). Catalysed by diaminopimelate epimerase: dapF (G11074_02230).
7. meso-2,6-Diaminoheptanedioate <=> L-Lysine. Reaction R00451. No gene is listed for this step.

Trehalose biosynthesis, D-glucose-1P => trehalose (module M00565, partly present):
1. D-Glucose 1-phosphate <=> ADP-glucose. ATP + D-Glucose 1-phosphate <=> Diphosphate + ADP-glucose (R00948, EC 2.7.7.27). Catalysed by glucose-1-phosphate adenylyltransferase: G11074_02570.
2. ADP-glucose <=> Amylose. ADP-glucose + Amylose <=> ADP + Amylose (R02421, EC 2.4.1.21). Catalysed by starch synthase: glgA (G11074_04225).
3. Amylose <=> Starch (R02110, EC 2.4.1.18). Catalysed by 1,4-alpha-glucan branching enzyme: G11074_04610.
4. Starch <=> Maltodextrin. Starch + n H2O <=> (n+1) Maltodextrin (R11261, EC 3.2.1.68). Catalysed by isoamylase: G11074_00225.
5. Maltodextrin <=> 1-alpha-D-[(1->4)-alpha-D-Glucosyl](n-1)-alpha-D-glucopyranoside. Reaction R01824. No gene is listed for this step.
6. 1-alpha-D-[(1->4)-alpha-D-Glucosyl](n-1)-alpha-D-glucopyranoside <=> alpha,alpha-Trehalose. Reaction R11256. No gene is listed for this step.

C10-C20 isoprenoid biosynthesis, bacteria (module M00364, partly present):
1. Dimethylallyl diphosphate + Isopentenyl diphosphate <=> Geranyl diphosphate. Dimethylallyl diphosphate + Isopentenyl diphosphate <=> Diphosphate + Geranyl diphosphate (R01658, EC 2.5.1.1). Catalysed by geranylgeranyl diphosphate synthase, type II: G11074_03300.
2. Geranyl diphosphate + Isopentenyl diphosphate <=> trans,trans-Farnesyl diphosphate. Geranyl diphosphate + Isopentenyl diphosphate <=> Diphosphate + trans,trans-Farnesyl diphosphate (R02003, EC 2.5.1.10). Catalysed by geranylgeranyl diphosphate synthase, type II: G11074_03300.
3. trans,trans-Farnesyl diphosphate + Isopentenyl diphosphate <=> Geranylgeranyl diphosphate. trans,trans-Farnesyl diphosphate + Isopentenyl diphosphate <=> Diphosphate + Geranylgeranyl diphosphate (R02061, EC 2.5.1.29). Catalysed by geranylgeranyl diphosphate synthase, type II: G11074_03300.

Further reactions:
trans-Anhydromevalonate 5-phosphate <=> Isopentenyl phosphate. trans-Anhydromevalonate 5-phosphate <=> Isopentenyl phosphate + CO2 (R12895, EC 4.1.1.126). Catalysed by flavin prenyltransferase: G11074_01130.
Glycine <=> L-Serine. 5,10-Methylenetetrahydrofolate + Glycine + H2O <=> Tetrahydrofolate + L-Serine (R00945, EC 2.1.2.1). Catalysed by glycine hydroxymethyltransferase: G11074_02240.
Glycine <=> Ammonia. Glycine + Tetrahydrofolate + NAD+ <=> 5,10-Methylenetetrahydrofolate + Ammonia + CO2 + NADH + H+ (R01221, EC 1.4.1.27). Catalysed by dihydrolipoyl dehydrogenase: G11074_02930; glycine cleavage system H protein: G11074_01445.
Demethylmenaquinol <=> Menaquinol. Demethylmenaquinol + S-Adenosyl-L-methionine <=> Menaquinol + S-Adenosyl-L-homocysteine (R09736, EC 2.1.1.163). Catalysed by demethylmenaquinone methyltransferase / 2-methoxy-6-polyprenyl-1,4-benzoquinol methylase: ubiE (G11074_02220).
4-Hydroxybenzoate + all-trans-Polyprenyl diphosphate <=> 4-Hydroxy-3-polyprenylbenzoate. all-trans-Polyprenyl diphosphate + 4-Hydroxybenzoate <=> 4-Hydroxy-3-polyprenylbenzoate + Diphosphate (R05000, EC 2.5.1.39). Catalysed by 4-hydroxybenzoate polyprenyltransferase: ubiA (G11074_01125).
4-Hydroxy-3-polyprenylbenzoate <=> 2-Polyprenylphenol. 2-Polyprenylphenol + CO2 <=> 4-Hydroxy-3-polyprenylbenzoate (R04985, EC 4.1.1.98). Catalysed by flavin prenyltransferase: G11074_01130.
2-Methoxy-6-all-trans-polyprenyl-1,4-benzoquinol <=> 5-Methoxy-2-methyl-3-(all-trans-polyprenyl)benzene-1,4-diol. S-Adenosyl-L-methionine + 2-Methoxy-6-all-trans-polyprenyl-1,4-benzoquinol <=> S-Adenosyl-L-homocysteine + 5-Methoxy-2-methyl-3-(all-trans-polyprenyl)benzene-1,4-diol (R09737, EC 2.1.1.201). Catalysed by demethylmenaquinone methyltransferase / 2-methoxy-6-polyprenyl-1,4-benzoquinol methylase: ubiE.
D-Mannose 6-phosphate <=> D-Mannose 1-phosphate (R01818, EC 5.4.2.8). Catalysed by phosphomannomutase: G11074_01515.
Anthraniloyl-CoA <=> 2-Methylquinolin-4-ol. Anthraniloyl-CoA + 2 Malonyl-CoA <=> 2-Methylquinolin-4-ol + 3 CO2 + 3 CoA (R12049, EC 2.3.1.-). Catalysed by acyl carrier protein: acpP (G11074_01215).
Indoleglycerol phosphate <=> Indole. Indoleglycerol phosphate <=> Indole + D-Glyceraldehyde 3-phosphate (R02340, EC 4.2.1.20). Catalysed by tryptophan synthase alpha chain: G11074_00880; tryptophan synthase beta chain: G11074_00875.
(S)-Malate <=> Oxaloacetate. (S)-Malate + NAD+ <=> Oxaloacetate + NADH + H+ (R00342, EC 1.1.1.37). Catalysed by malate dehydrogenase: G11074_01945.
Indoleglycerol phosphate <=> L-Tryptophan. L-Serine + Indoleglycerol phosphate <=> L-Tryptophan + D-Glyceraldehyde 3-phosphate + H2O (R02722, EC 4.2.1.20). Catalysed by tryptophan synthase alpha chain: G11074_00880; tryptophan synthase beta chain: G11074_00875.
Phenylpyruvate <=> L-Phenylalanine. L-Phenylalanine + 2-Oxoglutarate <=> Phenylpyruvate + L-Glutamate (R00694, EC 2.6.1.1). Catalysed by aspartate aminotransferase: G11074_03350.
trans,trans-Farnesyl diphosphate <=> di-trans,poly-cis-Undecaprenyl diphosphate. trans,trans-Farnesyl diphosphate + 8 Isopentenyl diphosphate <=> di-trans,poly-cis-Undecaprenyl diphosphate + 8 Diphosphate (R06447, EC 2.5.1.31). Catalysed by undecaprenyl diphosphate synthase: G11074_02350.
Acyl-carrier protein + Malonyl-CoA <=> Malonyl-[acyl-carrier protein]. Malonyl-CoA + Acyl-carrier protein <=> CoA + Malonyl-[acyl-carrier protein] (R01626, EC 2.3.1.39). Catalysed by [acyl-carrier-protein] S-malonyltransferase: G11074_01225.
Acetyl-CoA <=> Malonyl-CoA. ATP + Acetyl-CoA + HCO3- <=> ADP + Orthophosphate + Malonyl-CoA (R00742, EC 6.4.1.2). Catalysed by acetyl-CoA carboxylase, biotin carboxylase subunit: G11074_00640; acetyl-CoA carboxylase carboxyl transferase subunit alpha: G11074_01360; acetyl-CoA carboxylase carboxyl transferase subunit beta: G11074_01505; acetyl-CoA carboxylase biotin carboxyl carrier protein: G11074_00635.
Malonyl-CoA <=> Dodecanoyl-[acyl-carrier protein]. Malonyl-CoA + Acetyl-CoA <=> Dodecanoyl-[acyl-carrier protein] (R11671). Catalysed by 3-oxoacyl-[acyl-carrier protein] reductase: fabG (G11074_01220); enoyl-[acyl-carrier protein] reductase I: G11074_00540; [acyl-carrier-protein] S-malonyltransferase: G11074_01225.
L-Aspartate <=> Oxaloacetate. L-Aspartate + 2-Oxoglutarate <=> Oxaloacetate + L-Glutamate (R00355, EC 2.6.1.1). Catalysed by aspartate aminotransferase: G11074_03350.
Pyruvate <=> Phosphoenolpyruvate. ATP + Pyruvate <=> ADP + Phosphoenolpyruvate (R00200, EC 2.7.1.40). Catalysed by pyruvate kinase: G11074_01705.
Pyruvate <=> Acetyl-CoA. Pyruvate + CoA + NAD+ <=> Acetyl-CoA + CO2 + NADH + H+ (R00209, EC 1.2.1.104). Catalysed by pyruvate dehydrogenase E1 component subunit alpha: G11074_01260; pyruvate dehydrogenase E1 component subunit beta: G11074_01265; dihydrolipoyl dehydrogenase: G11074_02930; pyruvate dehydrogenase E2 component (dihydrolipoyllysine-residue acetyltransferase): G11074_01270.
Oxaloacetate <=> Phosphoenolpyruvate. GTP + Oxaloacetate <=> GDP + Phosphoenolpyruvate + CO2 (R00431, EC 4.1.1.32). Catalysed by phosphoenolpyruvate carboxykinase (GTP): G11074_03755.
Oxaloacetate <=> Phosphoenolpyruvate. ITP + Oxaloacetate <=> IDP + Phosphoenolpyruvate + CO2 (R00726, EC 4.1.1.32). Catalysed by phosphoenolpyruvate carboxykinase (GTP): G11074_03755.
4-Coumarate <=> 4-Hydroxystyrene. 4-Coumarate <=> 4-Hydroxystyrene + CO2 (R02952, EC 4.1.1.102). Catalysed by flavin prenyltransferase: G11074_01130.
L-Tyrosine <=> 3-(4-Hydroxyphenyl)pyruvate. L-Tyrosine + 2-Oxoglutarate <=> 3-(4-Hydroxyphenyl)pyruvate + L-Glutamate (R00734, EC 2.6.1.1). Catalysed by aspartate aminotransferase: G11074_03350.
Dimethylallyl diphosphate <=> tRNA containing 6-isopentenyladenosine. Dimethylallyl diphosphate + tRNA adenine <=> Diphosphate + tRNA containing 6-isopentenyladenosine (R01122, EC 2.5.1.75). Catalysed by tRNA dimethylallyltransferase: miaA (G11074_04055).
Dimethylallyl diphosphate <=> 1-Hydroxy-2-methyl-2-butenyl 4-diphosphate. Dimethylallyl diphosphate + 2 Oxidized ferredoxin + H2O <=> 1-Hydroxy-2-methyl-2-butenyl 4-diphosphate + 2 Reduced ferredoxin + 2 H+ (R08210, EC 1.17.7.4). Catalysed by 4-hydroxy-3-methylbut-2-en-1-yl diphosphate reductase: ispH.
3-[(1-Carboxyvinyl)oxy]benzoate <=> 6-Amino-6-deoxyfutalosine. S-Adenosyl-L-methionine + 3-[(1-Carboxyvinyl)oxy]benzoate + H2O <=> 6-Amino-6-deoxyfutalosine + L-Methionine + HCO3- (R10667, EC 2.5.1.120). Catalysed by aminodeoxyfutalosine synthase: G11074_02210.
Dehypoxanthine futalosine <=> Cyclic dehypoxanthine futalosine. Dehypoxanthine futalosine + S-Adenosyl-L-methionine <=> Cyclic dehypoxanthine futalosine + 5'-Deoxyadenosine + L-Methionine (R08588, EC 1.21.98.1). Catalysed by cyclic dehypoxanthinyl futalosine synthase: G11074_04060.
L-Valine <=> 3-Methyl-2-oxobutanoic acid. L-Valine + H2O + NAD+ <=> 3-Methyl-2-oxobutanoic acid + Ammonia + NADH + H+ (R01434, EC 1.4.1.9). Catalysed by leucine dehydrogenase: G11074_04090.
L-Isoleucine <=> (S)-3-Methyl-2-oxopentanoic acid. L-Isoleucine + NAD+ + H2O <=> (S)-3-Methyl-2-oxopentanoic acid + Ammonia + NADH + H+ (R02196, EC 1.4.1.9). Catalysed by leucine dehydrogenase: G11074_04090.
2-Oxoglutarate <=> Succinyl-CoA. 2-Oxoglutarate + CoA + NAD+ <=> Succinyl-CoA + CO2 + NADH + H+ (R08549, EC 1.2.1.105). Catalysed by 2-oxoglutarate dehydrogenase E1 component: sucA (G11074_00285); dihydrolipoyl dehydrogenase: G11074_02930; 2-oxoglutarate dehydrogenase E2 component (dihydrolipoamide succinyltransferase): G11074_00290, G11074_02065.
Uroporphyrinogen I <=> Coproporphyrinogen I. Uroporphyrinogen I <=> Coproporphyrinogen I + 4 CO2 (R04972, EC 4.1.1.37). Catalysed by uroporphyrinogen decarboxylase: hemE.
Coproporphyrinogen III <=> Coproporphyrin III. Coproporphyrinogen III + 3 Oxygen <=> Coproporphyrin III + 3 Hydrogen peroxide (R04178, EC 1.3.3.15). Catalysed by protoporphyrinogen/coproporphyrinogen III oxidase: G11074_03940.
3-Phospho-D-glycerate <=> 3-Phospho-D-glyceroyl phosphate. ATP + 3-Phospho-D-glycerate <=> ADP + 3-Phospho-D-glyceroyl phosphate (R01512, EC 2.7.2.3). Catalysed by phosphoglycerate kinase: pgk (G11074_03665).
2-Phospho-D-glycerate <=> Phosphoenolpyruvate. 2-Phospho-D-glycerate <=> Phosphoenolpyruvate + H2O (R00658, EC 4.2.1.11). Catalysed by enolase 1/2/3: eno (G11074_03080).
2-Phospho-D-glycerate <=> 3-Phospho-D-glycerate (R01518, EC 5.4.2.11). Catalysed by 2,3-bisphosphoglycerate-dependent phosphoglycerate mutase: G11074_03815.
CDP-diacylglycerol <=> Phosphatidylserine. CDP-diacylglycerol + L-Serine <=> CMP + Phosphatidylserine (R01800, EC 2.7.8.8). Catalysed by CDP-diacylglycerol---serine O-phosphatidyltransferase: G11074_04385.
Phosphatidylserine <=> Phosphatidylethanolamine. Phosphatidylserine <=> Phosphatidylethanolamine + CO2 (R02055, EC 4.1.1.65). Catalysed by phosphatidylserine decarboxylase: G11074_03695.
Phosphatidate <=> CDP-diacylglycerol. CTP + Phosphatidate <=> Diphosphate + CDP-diacylglycerol (R01799, EC 2.7.7.41). Catalysed by phosphatidate cytidylyltransferase: G11074_02360.
Phosphatidate <=> 1-Acyl-sn-glycerol 3-phosphate. Phosphatidate + CoA <=> 1-Acyl-sn-glycerol 3-phosphate + Acyl-CoA (R02241, EC 2.3.1.51). Catalysed by 1-acyl-sn-glycerol-3-phosphate acyltransferase: G11074_02370, G11074_04100.
ADP <=> ATP. ATP + NDP <=> ADP + Nucleoside triphosphate (R00331, EC 2.7.4.6). Catalysed by nucleoside-diphosphate kinase: ndk (G11074_02635).
sn-Glycerol 3-phosphate <=> Glycerone phosphate. sn-Glycerol 3-phosphate + NAD+ <=> Glycerone phosphate + NADH + H+ (R00842, EC 1.1.1.94). Catalysed by glycerol-3-phosphate dehydrogenase (NAD(P)+): gpsA (G11074_03775).
sn-Glycerol 3-phosphate <=> Glycerone phosphate. sn-Glycerol 3-phosphate + NADP+ <=> Glycerone phosphate + NADPH + H+ (R00844, EC 1.1.1.94). Catalysed by glycerol-3-phosphate dehydrogenase (NAD(P)+): gpsA.
D-Ribulose 5-phosphate <=> D-Xylulose 5-phosphate (R01529, EC 5.1.3.1). Catalysed by ribulose-phosphate 3-epimerase: G11074_00625.
2-Polyprenyl-6-methoxy-1,4-benzoquinone <=> 2-Polyprenyl-3-methyl-6-methoxy-1,4-benzoquinone. 2-Polyprenyl-6-methoxy-1,4-benzoquinone + S-Adenosyl-L-methionine <=> 2-Polyprenyl-3-methyl-6-methoxy-1,4-benzoquinone + S-Adenosyl-L-homocysteine (R08774). Catalysed by demethylmenaquinone methyltransferase / 2-methoxy-6-polyprenyl-1,4-benzoquinol methylase: ubiE.
D-Fructose 6-phosphate <=> D-Fructose 1,6-bisphosphate. ATP + D-Fructose 6-phosphate <=> ADP + D-Fructose 1,6-bisphosphate (R00756, EC 2.7.1.11). Catalysed by 6-phosphofructokinase 1: G11074_01055.
D-Fructose 1,6-bisphosphate <=> Glycerone phosphate + D-Glyceraldehyde 3-phosphate (R01068, EC 4.1.2.13). Catalysed by fructose-bisphosphate aldolase, class I: G11074_01105.
D-Glyceraldehyde 3-phosphate <=> Glycerone phosphate (R01015, EC 5.3.1.1). Catalysed by triosephosphate isomerase (TIM): tpiA (G11074_01680).
D-Glyceraldehyde 3-phosphate <=> 3-Phospho-D-glyceroyl phosphate. D-Glyceraldehyde 3-phosphate + Orthophosphate + NAD+ <=> 3-Phospho-D-glyceroyl phosphate + NADH + H+ (R01061, EC 1.2.1.12). Catalysed by glyceraldehyde 3-phosphate dehydrogenase (phosphorylating): G11074_02660.
D-Glyceraldehyde 3-phosphate + D-Fructose 6-phosphate <=> D-Erythrose 4-phosphate + D-Xylulose 5-phosphate. D-Fructose 6-phosphate + D-Glyceraldehyde 3-phosphate <=> D-Erythrose 4-phosphate + D-Xylulose 5-phosphate (R01067, EC 2.2.1.1). Catalysed by transketolase: G11074_03970.
D-Glyceraldehyde 3-phosphate + Sedoheptulose 7-phosphate <=> D-Xylulose 5-phosphate + D-Ribose 5-phosphate. Sedoheptulose 7-phosphate + D-Glyceraldehyde 3-phosphate <=> D-Ribose 5-phosphate + D-Xylulose 5-phosphate (R01641, EC 2.2.1.1). Catalysed by transketolase: G11074_03970.
D-Ribose 5-phosphate <=> D-Ribulose 5-phosphate (R01056, EC 5.3.1.6). Catalysed by ribose 5-phosphate isomerase A: G11074_01095.
D-Glyceraldehyde 3-phosphate + Sedoheptulose 7-phosphate <=> D-Erythrose 4-phosphate + D-Fructose 6-phosphate. Sedoheptulose 7-phosphate + D-Glyceraldehyde 3-phosphate <=> D-Erythrose 4-phosphate + D-Fructose 6-phosphate (R08575, EC 2.2.1.2). Catalysed by transaldolase: G11074_01600.
D-Fructose 6-phosphate <=> D-Fructose 1,6-bisphosphate. Diphosphate + D-Fructose 6-phosphate <=> Orthophosphate + D-Fructose 1,6-bisphosphate (R00764, EC 2.7.1.90). Catalysed by diphosphate-dependent phosphofructokinase: G11074_01065.
2-Oxoadipate <=> Glutaryl-CoA. 2-Oxoadipate + CoA + NAD+ <=> Glutaryl-CoA + CO2 + NADH + H+ (R01933, EC 1.2.1.-). Catalysed by dihydrolipoyl dehydrogenase: G11074_02930; 2-oxoglutarate dehydrogenase E2 component (dihydrolipoamide succinyltransferase): G11074_00290, G11074_02065.
Indole <=> L-Tryptophan. L-Serine + Indole <=> L-Tryptophan + H2O (R00674, EC 4.2.1.20). Catalysed by tryptophan synthase alpha chain: G11074_00880; tryptophan synthase beta chain: G11074_00875.
L-Arginine <=> Agmatine. L-Arginine <=> Agmatine + CO2 (R00566, EC 4.1.1.19). Catalysed by arginine decarboxylase: G11074_01930.
(S)-Malate <=> Fumarate. (S)-Malate <=> Fumarate + H2O (R01082, EC 4.2.1.2). Catalysed by fumarate hydratase, class II: fumC (G11074_04550).
alpha-D-Glucose 6-phosphate <=> beta-D-Glucose 6-phosphate (R02739, EC 5.3.1.9). Catalysed by glucose-6-phosphate isomerase: pgi (G11074_01950).
beta-D-Glucose 6-phosphate <=> D-Glucono-1,5-lactone 6-phosphate. beta-D-Glucose 6-phosphate + NADP+ <=> D-Glucono-1,5-lactone 6-phosphate + NADPH + H+ (R02736, EC 1.1.1.363, 1.1.1.49). Catalysed by glucose-6-phosphate 1-dehydrogenase: G11074_00955.
D-Glucono-1,5-lactone 6-phosphate <=> 6-Phospho-D-gluconate. D-Glucono-1,5-lactone 6-phosphate + H2O <=> 6-Phospho-D-gluconate (R02035, EC 3.1.1.31). Catalysed by 6-phosphogluconolactonase: G11074_00960.
6-Phospho-D-gluconate <=> D-Ribulose 5-phosphate. 6-Phospho-D-gluconate + NADP+ <=> D-Ribulose 5-phosphate + CO2 + NADPH + H+ (R01528, EC 1.1.1.44). Catalysed by 6-phosphogluconate dehydrogenase: G11074_00330.
6-Phospho-D-gluconate <=> D-Ribulose 5-phosphate. 6-Phospho-D-gluconate + NAD+ <=> D-Ribulose 5-phosphate + CO2 + NADH + H+ (R10221, EC 1.1.1.343). Catalysed by 6-phosphogluconate dehydrogenase: G11074_00330.
beta-D-Glucose 6-phosphate <=> D-Glucono-1,5-lactone 6-phosphate. beta-D-Glucose 6-phosphate + NAD+ <=> D-Glucono-1,5-lactone 6-phosphate + NADH + H+ (R10907, EC 1.1.1.363). Catalysed by glucose-6-phosphate 1-dehydrogenase: G11074_00955.
alpha-D-Glucose 6-phosphate <=> beta-D-Fructose 6-phosphate (R02740, EC 5.3.1.9). Catalysed by glucose-6-phosphate isomerase: pgi.
alpha-D-Glucose 6-phosphate <=> D-Fructose 6-phosphate (R13199, EC 5.3.1.9). Catalysed by glucose-6-phosphate isomerase: pgi.
D-Glucose 6-phosphate <=> D-Fructose 6-phosphate (R00771, EC 5.3.1.9). Catalysed by glucose-6-phosphate isomerase: pgi.
Starch <=> D-Glucose 1-phosphate. Starch + Orthophosphate <=> Amylose + D-Glucose 1-phosphate (R02111, EC 2.4.1.1). Catalysed by glycogen phosphorylase: G11074_01275; 4-alpha-glucanotransferase: G11074_00450.
Succinate <=> Succinyl-CoA. ATP + Succinate + CoA <=> ADP + Orthophosphate + Succinyl-CoA (R00405, EC 6.2.1.5). Catalysed by succinyl-CoA synthetase alpha subunit: G11074_04365; succinyl-CoA synthetase beta subunit: sucC (G11074_04360).
Succinate <=> Fumarate. Quinone + Succinate <=> Hydroquinone + Fumarate (R02164, EC 1.3.5.1). Catalysed by succinate dehydrogenase flavoprotein subunit: G11074_03105; succinate dehydrogenase iron-sulfur subunit: sdhB (G11074_03100); succinate dehydrogenase cytochrome b subunit: G11074_03110.
Fe-coproporphyrin III <=> Coproporphyrin III. Fe-coproporphyrin III + 2 H+ <=> Coproporphyrin III + Fe2+ (R11329, EC 4.99.1.9). Catalysed by protoporphyrin/coproporphyrin ferrochelatase: hemH.
Aminofructose 6-phosphate <=> Iminoerythrose 4-phosphate. Aminofructose 6-phosphate + D-Ribose 5-phosphate <=> Iminoerythrose 4-phosphate + Sedoheptulose 7-phosphate (R06590, EC 2.2.1.1). Catalysed by transketolase: G11074_03970.
AMP <=> ADP. ATP + AMP <=> 2 ADP (R00127, EC 2.7.4.3). Catalysed by adenylate kinase: adk (G11074_00660).
Xanthosine 5'-phosphate <=> Xanthosine. Xanthosine 5'-phosphate + H2O <=> Xanthosine + Orthophosphate (R02719, EC 3.1.3.5). Catalysed by 5'/3'-nucleotidase: surE (G11074_01120).
L-Leucine <=> 4-Methyl-2-oxopentanoate. L-Leucine + H2O + NAD+ <=> 4-Methyl-2-oxopentanoate + Ammonia + NADH + H+ (R01088, EC 1.4.1.9). Catalysed by leucine dehydrogenase: G11074_04090.
Apo-[acyl-carrier protein] <=> Acyl-carrier protein. CoA + Apo-[acyl-carrier protein] <=> Adenosine 3',5'-bisphosphate + Acyl-carrier protein (R01625, EC 2.7.8.7). Catalysed by holo-[acyl-carrier protein] synthase: acpS (G11074_00515).
2-Octaprenyl-6-methoxy-1,4-benzoquinone <=> 2-Octaprenyl-3-methyl-6-methoxy-1,4-benzoquinone. 2-Octaprenyl-6-methoxy-1,4-benzoquinone + S-Adenosyl-L-methionine <=> 2-Octaprenyl-3-methyl-6-methoxy-1,4-benzoquinone + S-Adenosyl-L-homocysteine (R04990). Catalysed by demethylmenaquinone methyltransferase / 2-methoxy-6-polyprenyl-1,4-benzoquinol methylase: ubiE.
(S)-3-Methyl-2-oxopentanoic acid + Enzyme N6-(lipoyl)lysine <=> [Dihydrolipoyllysine-residue (2-methylpropanoyl)transferase] S-(2-methylbutanoyl)dihydrolipoyllysine + CO2 (R04225, EC 1.2.4.4). Catalysed by 2-oxoisovalerate dehydrogenase E1 component: G11074_01750.
Enzyme N6-(dihydrolipoyl)lysine + NAD+ <=> Enzyme N6-(lipoyl)lysine + NADH + H+ (R07618, EC 1.8.1.4). Catalysed by dihydrolipoyl dehydrogenase: G11074_02930.

Other genes on the map:
G11074_04295: putative glycerol-3-phosphate acyltransferase PlsX [K03621; EC 2.3.1.274]

Modules complete in this genome:
Shikimate pathway, phosphoenolpyruvate + erythrose-4P => chorismate (M00022)
Heme biosynthesis, plants and bacteria, glutamate => heme (M00121)
